One subsystem of Path2Models BMID000000141446, a genome-scale metabolic model of Yersinia pseudotuberculosis serotype O:1b (strain IP 31758): 13 reactions and 15 genes.
The model assigns no subsystems; reactions are grouped by the KEGG pathway of their KEGG reaction, so a group may be only a fragment of its pathway. Arrows are two-way because the pipeline did not curate directions.

- H2O + crotonoyl-CoA(4-) <=> (S)-3-hydroxybutanoyl-CoA(4-) in the intracellular. (S)-3-Hydroxybutanoyl-CoA hydro-lyase (EC 4.2.1.-, 4.2.1.116, 4.2.1.17, 4.2.1.55), encoded by YpsIP31758_0283 or YpsIP31758_1400 or MetaCyc_GH71_2574_MONOMER.
- H(+) + acetoacetyl-CoA(4-) + NADPH <=> (S)-3-hydroxybutanoyl-CoA(4-) + NADP(+) in the intracellular. (S)-3-Hydroxybutanoyl-CoA:NADP+ oxidoreductase (EC 1.1.1.157, 1.1.1.35), encoded by YpsIP31758_0283 or YpsIP31758_1400.
- (1E)-4-oxobut-1-ene-1,2,4-tricarboxylate + H2O <=> 2-hydroxy-4-oxobutane-1,2,4-tricarboxylate in the intracellular. R04399 (EC 4.2.1.-, 4.2.1.83), encoded by YpsIP31758_0094.
- pyruvate + oxaloacetate <=> 2-hydroxy-4-oxobutane-1,2,4-tricarboxylate in the intracellular. 4-carboxy-4-hydroxy-2-oxoadipate oxaloacetate-lyase (pyruvate-forming) (EC 4.1.3.17, 4.1.3.-), encoded by YpsIP31758_0093.
- 2 pyruvate <=> 4-hydroxy-4-methyl-2-oxoglutarate(2-) in the intracellular. 4-hydroxy-4-methyl-2-oxoglutarate pyruvate-lyase (pyruvate-forming) (EC 4.1.3.17), encoded by YpsIP31758_0093.
- CoA + 3-oxoadipyl-CoA(5-) <=> acetyl-CoA(4-) + succinyl-CoA(5-) in the intracellular. Succinyl-CoA:acetyl-CoA C-acyltransferase (EC 2.3.1.-, 2.3.1.16, 2.3.1.174), encoded by YpsIP31758_0282 or YpsIP31758_1399.
- H(+) + NADH(2-) + acetyl-CoA(4-) <=> CoA + acetaldehyde + NAD(+) in the intracellular. acetaldehyde:NAD+ oxidoreductase (CoA-acetylating) (EC 1.2.1.10), encoded by YpsIP31758_1963 or MetaCyc_GH71_2008_MONOMER.
- H(+) + NADH(2-) + benzene + dioxygen <=> cis-1,2-dihydrobenzene-1,2-diol + NAD(+) in the intracellular. benzene,NADH:oxygene 1,2-oxidoreductase (EC 1.14.12.3), encoded by YpsIP31758_0844.
- H(+) + 3-carboxy-cis,cis-muconate(3-) <=> 2-(carboxylatomethyl)-5-oxo-2,5-dihydro-2-furoate(2-) in the intracellular. 2-Carboxy-2,5-dihydro-5-oxofuran-2-acetate lyase (decyclizing) (EC 5.5.1.2), no gene assigned.
- H(+) + 2-(carboxylatomethyl)-5-oxo-2,5-dihydro-2-furoate(2-) <=> CO(2) + 5-oxo-4,5-dihydro-2-furylacetate in the intracellular. 4-Carboxymuconolactone carboxy-lyase (EC 4.1.1.44), encoded by YpsIP31758_0381 or YpsIP31758_2086 or MetaCyc_GH71_395_MONOMER or MetaCyc_GH71_2133_MONOMER.
- H2O + 5-oxo-4,5-dihydro-2-furylacetate <=> H(+) + 3-oxoadipate in the intracellular. 4-carboxymethylbut-3-en-4-olide enol-lactonohydrolase (EC 3.1.1.24), no gene assigned.
- 2 H(+) + 3-carboxy-cis,cis-muconate(3-) <=> 3,4-dihydroxybenzoate + dioxygen in the intracellular. Protocatechuate:oxygen 3,4-oxidoreductase (decyclizing) (EC 1.13.11.3), no gene assigned.
- (3E)-2-oxohex-3-enedioate <=> (3E)-2-oxohex-3-enedioate in the intracellular. R03966 (EC 5.3.2.-, 5.3.2.6), encoded by YpsIP31758_4060.

Subsystem: Benzoate degradation